A KEGG organism pathway
Organism: Aliinostoc maniaoense TIOX60
The steps and any description are KEGG's general ones. This genome's genes are matched to them by orthology.
Only part of this genome's gene assignments is listed here.

Reaction sequence 1:
(1) L-Proline <=> (S)-1-Pyrroline-5-carboxylate. L-Proline + Quinone <=> (S)-1-Pyrroline-5-carboxylate + Hydroquinone (R01253, EC 1.5.5.2). Catalysed by RHH-type transcriptional regulator, proline utilization regulon repressor / proline dehydrogenase / delta 1-pyrroline-5-carboxylate dehydrogenase: pruA (ACPZ3T_22485).
(2) (S)-1-Pyrroline-5-carboxylate <=> L-Glutamate 5-semialdehyde. L-Glutamate 5-semialdehyde <=> (S)-1-Pyrroline-5-carboxylate + H2O (R03314). Non-enzymatic.
(3) L-Glutamate 5-semialdehyde <=> L-Glutamate. L-Glutamate 5-semialdehyde + NADP+ + H2O <=> L-Glutamate + NADPH + H+ (R13148, EC 1.2.1.88). Catalysed by RHH-type transcriptional regulator, proline utilization regulon repressor / proline dehydrogenase / delta 1-pyrroline-5-carboxylate dehydrogenase: pruA.

Reaction sequence 2 (genes listed for only part of it):
(1) D-Fructose 6-phosphate <=> D-Glucosamine 6-phosphate. Reaction R00768.
(2) D-Glucosamine 6-phosphate <=> alpha-D-Glucosamine 1-phosphate. Reaction R02060.
(3) alpha-D-Glucosamine 1-phosphate <=> N-Acetyl-alpha-D-glucosamine 1-phosphate. Acetyl-CoA + alpha-D-Glucosamine 1-phosphate <=> CoA + N-Acetyl-alpha-D-glucosamine 1-phosphate (R05332, EC 2.3.1.157). Catalysed by bifunctional UDP-N-acetylglucosamine pyrophosphorylase / glucosamine-1-phosphate N-acetyltransferase: glmU (ACPZ3T_12675).
(4) N-Acetyl-alpha-D-glucosamine 1-phosphate <=> UDP-N-acetyl-alpha-D-glucosamine. UTP + N-Acetyl-alpha-D-glucosamine 1-phosphate <=> Diphosphate + UDP-N-acetyl-alpha-D-glucosamine (R00416, EC 2.7.7.23). Catalysed by bifunctional UDP-N-acetylglucosamine pyrophosphorylase / glucosamine-1-phosphate N-acetyltransferase: glmU.

Reaction sequence 3:
(1) Dimethylallyl diphosphate + Isopentenyl diphosphate <=> Geranyl diphosphate. Dimethylallyl diphosphate + Isopentenyl diphosphate <=> Diphosphate + Geranyl diphosphate (R01658, EC 2.5.1.1). Catalysed by geranylgeranyl diphosphate synthase, type II: crtE (ACPZ3T_26805).
(2) Geranyl diphosphate + Isopentenyl diphosphate <=> trans,trans-Farnesyl diphosphate. Geranyl diphosphate + Isopentenyl diphosphate <=> Diphosphate + trans,trans-Farnesyl diphosphate (R02003, EC 2.5.1.10). Catalysed by geranylgeranyl diphosphate synthase, type II: crtE.
(3) trans,trans-Farnesyl diphosphate + Isopentenyl diphosphate <=> Geranylgeranyl diphosphate. trans,trans-Farnesyl diphosphate + Isopentenyl diphosphate <=> Diphosphate + Geranylgeranyl diphosphate (R02061, EC 2.5.1.29). Catalysed by geranylgeranyl diphosphate synthase, type II: crtE.

Reaction sequence 4 (genes listed for only part of it):
(1) Glycine + Lipoylprotein <=> [Protein]-S8-aminomethyldihydrolipoyllysine + CO2. Reaction R03425.
(2) [Protein]-S8-aminomethyldihydrolipoyllysine + Tetrahydrofolate <=> Dihydrolipoylprotein + 5,10-Methylenetetrahydrofolate + Ammonia (R04125, EC 2.1.2.10). Catalysed by glycine cleavage system T protein (aminomethyltransferase): gcvT (ACPZ3T_26890).
(3) Dihydrolipoylprotein <=> Lipoylprotein. Dihydrolipoylprotein + NAD+ <=> Lipoylprotein + NADH + H+ (R03815, EC 1.8.1.4). Catalysed by dihydrolipoyl dehydrogenase: lpdA (ACPZ3T_10990).
(4) From the substrate of step 2: Glycine + Tetrahydrofolate <=> Ammonia + 5,10-Methylenetetrahydrofolate. Glycine + Tetrahydrofolate + NAD+ <=> 5,10-Methylenetetrahydrofolate + Ammonia + CO2 + NADH + H+ (R01221, EC 1.4.1.27). Catalysed by dihydrolipoyl dehydrogenase: lpdA; glycine cleavage system T protein (aminomethyltransferase): gcvT.

Reaction sequence 5 (genes listed for only part of it):
(1) beta-D-Glucose 6-phosphate <=> D-Glucono-1,5-lactone 6-phosphate. Reaction R02736 or R10907.
(2) D-Glucono-1,5-lactone 6-phosphate <=> 6-Phospho-D-gluconate. Reaction R02035.
(3) 6-Phospho-D-gluconate <=> D-Ribulose 5-phosphate. 6-Phospho-D-gluconate + NADP+ <=> D-Ribulose 5-phosphate + CO2 + NADPH + H+ (R01528, EC 1.1.1.44). Catalysed by 6-phosphogluconate dehydrogenase: gndA (ACPZ3T_16650). Alternatively: 6-Phospho-D-gluconate + NAD+ <=> D-Ribulose 5-phosphate + CO2 + NADH + H+ (R10221, EC 1.1.1.343). Catalysed by 6-phosphogluconate dehydrogenase: gndA.

Further reactions:
Acetyl-[acyl-carrier protein] + Malonyl-[acyl-carrier protein] <=> Acetoacetyl-[acp]. Acetyl-[acyl-carrier protein] + Malonyl-[acyl-carrier protein] <=> Acetoacetyl-[acp] + CO2 + Acyl-carrier protein (R04355, EC 2.3.1.179). Catalysed by 3-oxoacyl-[acyl-carrier-protein] synthase II: fabF (ACPZ3T_17990).
Butyryl-[acp] + Malonyl-[acyl-carrier protein] <=> 3-Oxohexanoyl-[acp]. Butyryl-[acp] + Malonyl-[acyl-carrier protein] <=> 3-Oxohexanoyl-[acp] + CO2 + Acyl-carrier protein (R04952, EC 2.3.1.179). Catalysed by 3-oxoacyl-[acyl-carrier-protein] synthase II: fabF.
Hexanoyl-[acp] + Malonyl-[acyl-carrier protein] <=> 3-Oxooctanoyl-[acp]. Hexanoyl-[acp] + Malonyl-[acyl-carrier protein] <=> 3-Oxooctanoyl-[acp] + CO2 + Acyl-carrier protein (R04957, EC 2.3.1.179). Catalysed by 3-oxoacyl-[acyl-carrier-protein] synthase II: fabF.
Octanoyl-[acp] + Malonyl-[acyl-carrier protein] <=> 3-Oxodecanoyl-[acp]. Octanoyl-[acp] + Malonyl-[acyl-carrier protein] <=> 3-Oxodecanoyl-[acp] + CO2 + Acyl-carrier protein (R04960, EC 2.3.1.179). Catalysed by 3-oxoacyl-[acyl-carrier-protein] synthase II: fabF.
Decanoyl-[acp] + Malonyl-[acyl-carrier protein] <=> 3-Oxododecanoyl-[acp]. Decanoyl-[acp] + Malonyl-[acyl-carrier protein] <=> 3-Oxododecanoyl-[acp] + CO2 + Acyl-carrier protein (R04963, EC 2.3.1.179). Catalysed by 3-oxoacyl-[acyl-carrier-protein] synthase II: fabF.
Dodecanoyl-[acyl-carrier protein] + Malonyl-[acyl-carrier protein] <=> 3-Oxotetradecanoyl-[acp]. Dodecanoyl-[acyl-carrier protein] + Malonyl-[acyl-carrier protein] <=> 3-Oxotetradecanoyl-[acp] + CO2 + Acyl-carrier protein (R04726, EC 2.3.1.179). Catalysed by 3-oxoacyl-[acyl-carrier-protein] synthase II: fabF.
Tetradecanoyl-[acp] + Malonyl-[acyl-carrier protein] <=> 3-Oxohexadecanoyl-[acp]. Tetradecanoyl-[acp] + Malonyl-[acyl-carrier protein] <=> 3-Oxohexadecanoyl-[acp] + CO2 + Acyl-carrier protein (R04968, EC 2.3.1.179). Catalysed by 3-oxoacyl-[acyl-carrier-protein] synthase II: fabF.
D-Glyceraldehyde 3-phosphate <=> Glycerone phosphate (R01015, EC 5.3.1.1). Catalysed by triosephosphate isomerase (TIM): tpiA (ACPZ3T_28430).
6-(Hydroxymethyl)-7,8-dihydropterin <=> 6-Hydroxymethyl-7,8-dihydropterin diphosphate. ATP + 6-(Hydroxymethyl)-7,8-dihydropterin <=> AMP + 6-Hydroxymethyl-7,8-dihydropterin diphosphate (R03503, EC 2.7.6.3). Catalysed by 2-amino-4-hydroxy-6-hydroxymethyldihydropteridine diphosphokinase: folK (ACPZ3T_15155).
6-(Hydroxymethyl)-7,8-dihydropterin <=> Dihydropteroate. 6-(Hydroxymethyl)-7,8-dihydropterin + 4-Aminobenzoate <=> Dihydropteroate + H2O (R03066, EC 2.5.1.15). Catalysed by dihydropteroate synthase: folP (ACPZ3T_28425).
6-Hydroxymethyl-7,8-dihydropterin diphosphate <=> Dihydropteroate. 6-Hydroxymethyl-7,8-dihydropterin diphosphate + 4-Aminobenzoate <=> Diphosphate + Dihydropteroate (R03067, EC 2.5.1.15). Catalysed by dihydropteroate synthase: folP.
L-Methionine <=> S-Adenosyl-L-methionine. Orthophosphate + Diphosphate + S-Adenosyl-L-methionine <=> ATP + L-Methionine + H2O (R00177, EC 2.5.1.6). Catalysed by S-adenosylmethionine synthetase: metK (ACPZ3T_01845), metK (ACPZ3T_02755).
S-Methyl-5-thio-D-ribose 1-phosphate <=> S-Methyl-5-thio-D-ribulose 1-phosphate (R04420, EC 5.3.1.23). Catalysed by methylthioribose-1-phosphate isomerase: mtnA (ACPZ3T_00195).
Cobalt-factor III <=> Cobalt-precorrin 4. S-Adenosyl-L-methionine + Cobalt-factor III + Reduced acceptor <=> S-Adenosyl-L-homocysteine + Cobalt-precorrin 4 + Acceptor (R11580, EC 2.1.1.272). Catalysed by cobalt-precorrin 5A hydrolase / cobalt-factor III methyltransferase / precorrin-3B C17-methyltransferase: cobJ (ACPZ3T_16420).
Cobalt-precorrin 5A <=> Cobalt-precorrin 5B. Cobalt-precorrin 5A + H2O <=> Cobalt-precorrin 5B + Acetaldehyde (R07772, EC 3.7.1.12). Catalysed by cobalt-precorrin 5A hydrolase / cobalt-factor III methyltransferase / precorrin-3B C17-methyltransferase: cobJ.
Cobalt-precorrin 5B <=> Cobalt-precorrin 6. Cobalt-precorrin 5B + S-Adenosyl-L-methionine <=> Cobalt-precorrin 6 + S-Adenosyl-L-homocysteine (R07773, EC 2.1.1.195). Catalysed by cobalt-precorrin-5B (C1)-methyltransferase: cbiD (ACPZ3T_19360).
5'-Phosphoribosyl-N-formylglycinamide <=> 2-(Formamido)-N1-(5'-phosphoribosyl)acetamidine. ATP + 5'-Phosphoribosyl-N-formylglycinamide + L-Glutamine + H2O <=> ADP + Orthophosphate + 2-(Formamido)-N1-(5'-phosphoribosyl)acetamidine + L-Glutamate (R04463, EC 6.3.5.3). Catalysed by phosphoribosylformylglycinamidine synthase subunit PurL: purL (ACPZ3T_06740).
2-(Formamido)-N1-(5'-phosphoribosyl)acetamidine <=> Aminoimidazole ribotide. ATP + 2-(Formamido)-N1-(5'-phosphoribosyl)acetamidine <=> ADP + Orthophosphate + Aminoimidazole ribotide (R04208, EC 6.3.3.1). Catalysed by phosphoribosylformylglycinamidine cyclo-ligase: purM (ACPZ3T_27160).
Precorrin 3B <=> Precorrin 4. S-Adenosyl-L-methionine + Precorrin 3B <=> S-Adenosyl-L-homocysteine + Precorrin 4 (R05180, EC 2.1.1.131). Catalysed by cobalt-precorrin 5A hydrolase / cobalt-factor III methyltransferase / precorrin-3B C17-methyltransferase: cobJ.
UDP-2,3-bis(3-hydroxytetradecanoyl)glucosamine + Lipid X <=> Lipid A disaccharide. UDP-2,3-bis(3-hydroxytetradecanoyl)glucosamine + Lipid X <=> UDP + Lipid A disaccharide (R04606, EC 2.4.1.182). Catalysed by lipid-A-disaccharide synthase: lpxB (ACPZ3T_17905).
L-Glutamate <=> L-Glutamyl-tRNA(Glu). tRNA(Glu) + L-Glutamate + ATP <=> L-Glutamyl-tRNA(Glu) + Diphosphate + AMP (R05578, EC 6.1.1.17). Catalysed by glutamyl-tRNA synthetase: gltX (ACPZ3T_06295).
Glycolate + Oxygen <=> Glyoxylate + Hydrogen peroxide (R00475, EC 1.1.3.15). Catalysed by glycolate dehydrogenase FAD-linked subunit: glcD (ACPZ3T_13545).
Malonyl-[acp] methyl ester <=> 3-Ketoglutaryl-[acp] methyl ester. Malonyl-[acp] methyl ester + Malonyl-[acyl-carrier protein] <=> 3-Ketoglutaryl-[acp] methyl ester + CO2 + Acyl-carrier protein (R10115, EC 2.3.1.179). Catalysed by 3-oxoacyl-[acyl-carrier-protein] synthase II: fabF.
Glutaryl-[acp] methyl ester <=> 3-Ketopimeloyl-[acp] methyl ester. Glutaryl-[acp] methyl ester + Malonyl-[acyl-carrier protein] <=> 3-Ketopimeloyl-[acp] methyl ester + CO2 + Acyl-carrier protein (R10119, EC 2.3.1.179). Catalysed by 3-oxoacyl-[acyl-carrier-protein] synthase II: fabF.
GTP <=> 2,5-Diamino-6-(5-phospho-D-ribosylamino)pyrimidin-4(3H)-one. GTP + 4 H2O <=> Formate + 2,5-Diamino-6-(5-phospho-D-ribosylamino)pyrimidin-4(3H)-one + 2 Orthophosphate (R00425, EC 3.5.4.25). Catalysed by 3,4-dihydroxy 2-butanone 4-phosphate synthase / GTP cyclohydrolase II: ribBA (ACPZ3T_28850).
D-Ribulose 5-phosphate <=> L-3,4-Dihydroxybutan-2-one 4-phosphate. D-Ribulose 5-phosphate <=> L-3,4-Dihydroxybutan-2-one 4-phosphate + Formate (R07281, EC 4.1.99.12). Catalysed by 3,4-dihydroxy 2-butanone 4-phosphate synthase / GTP cyclohydrolase II: ribBA.
Thiamin monophosphate <=> Thiamin diphosphate. ATP + Thiamin monophosphate <=> ADP + Thiamin diphosphate (R00617, EC 2.7.4.16). Catalysed by thiamine-monophosphate kinase: thiL (ACPZ3T_15340).
(2S,4S)-4-Hydroxy-2,3,4,5-tetrahydrodipicolinate <=> 2,3,4,5-Tetrahydrodipicolinate. 2,3,4,5-Tetrahydrodipicolinate + NAD+ + H2O <=> (2S,4S)-4-Hydroxy-2,3,4,5-tetrahydrodipicolinate + NADH + H+ (R04198, EC 1.17.1.8). Catalysed by 4-hydroxy-tetrahydrodipicolinate reductase: dapB (ACPZ3T_17615).
(2S,4S)-4-Hydroxy-2,3,4,5-tetrahydrodipicolinate <=> 2,3,4,5-Tetrahydrodipicolinate. 2,3,4,5-Tetrahydrodipicolinate + NADP+ + H2O <=> (2S,4S)-4-Hydroxy-2,3,4,5-tetrahydrodipicolinate + NADPH + H+ (R04199, EC 1.17.1.8). Catalysed by 4-hydroxy-tetrahydrodipicolinate reductase: dapB.
LL-2,6-Diaminoheptanedioate <=> meso-2,6-Diaminoheptanedioate (R02735, EC 5.1.1.7). Catalysed by diaminopimelate epimerase: dapF (ACPZ3T_02130).
Enzyme N6-(dihydrolipoyl)lysine <=> Enzyme N6-(lipoyl)lysine. Enzyme N6-(dihydrolipoyl)lysine + NAD+ <=> Enzyme N6-(lipoyl)lysine + NADH + H+ (R07618, EC 1.8.1.4). Catalysed by dihydrolipoyl dehydrogenase: lpdA.
N-Acetyl-L-glutamate <=> N-Acetyl-L-glutamate 5-phosphate. ATP + N-Acetyl-L-glutamate <=> ADP + N-Acetyl-L-glutamate 5-phosphate (R02649, EC 2.7.2.8). Catalysed by acetylglutamate kinase: argB (ACPZ3T_24185).
N-Acetyl-L-glutamate 5-phosphate <=> N-Acetyl-L-glutamate 5-semialdehyde. N-Acetyl-L-glutamate 5-semialdehyde + Orthophosphate + NADP+ <=> N-Acetyl-L-glutamate 5-phosphate + NADPH + H+ (R03443, EC 1.2.1.38). Catalysed by N-acetyl-gamma-glutamyl-phosphate reductase: argC (ACPZ3T_25650), argC (ACPZ3T_28855).
7-Carboxy-7-carbaguanine <=> 7-Cyano-7-carbaguanine. 2 ATP + Ammonia + 7-Carboxy-7-carbaguanine <=> 2 AMP + 2 Diphosphate + 7-Cyano-7-carbaguanine (R09978, EC 6.3.4.20). Catalysed by 7-cyano-7-deazaguanine synthase: queC (ACPZ3T_21435).
2-Dehydro-3-deoxy-D-arabino-heptonate 7-phosphate <=> 3-Dehydroquinate. 2-Dehydro-3-deoxy-D-arabino-heptonate 7-phosphate <=> 3-Dehydroquinate + Orthophosphate (R03083, EC 4.2.3.4). Catalysed by 3-dehydroquinate synthase: aroB (ACPZ3T_16615).
Acetate <=> Acetyl-CoA. ATP + Acetate + CoA <=> AMP + Diphosphate + Acetyl-CoA (R00235, EC 6.2.1.1). Catalysed by acetyl-CoA synthetase: acs (ACPZ3T_18415).
Orotate + 5-Phospho-alpha-D-ribose 1-diphosphate <=> Orotidine 5'-phosphate. Orotidine 5'-phosphate + Diphosphate <=> Orotate + 5-Phospho-alpha-D-ribose 1-diphosphate (R01870, EC 2.4.2.10). Catalysed by orotate phosphoribosyltransferase: pyrE (ACPZ3T_21405).
L-Threonine <=> 2-Oxobutanoate. L-Threonine <=> 2-Oxobutanoate + Ammonia (R00996, EC 4.3.1.19). Catalysed by threonine dehydratase: ilvA (ACPZ3T_23025).
dTMP <=> dTDP. ATP + dTMP <=> ADP + dTDP (R02094, EC 2.7.4.9). Catalysed by dTMP kinase: tmk (ACPZ3T_23390).
Sedoheptulose 7-phosphate <=> D-glycero-beta-D-manno-Heptose 7-phosphate (R05645, EC 5.3.1.28). Catalysed by D-sedoheptulose 7-phosphate isomerase: gmhA (ACPZ3T_12920).
L-Serine <=> Pyruvate. L-Serine <=> Pyruvate + Ammonia (R00220, EC 4.3.1.19). Catalysed by threonine dehydratase: ilvA.
Xanthosine 5'-phosphate <=> GMP. ATP + Xanthosine 5'-phosphate + Ammonia <=> AMP + Diphosphate + GMP (R01230, EC 6.3.5.2). Catalysed by GMP synthase (glutamine-hydrolysing): guaA (ACPZ3T_19365).
Xanthosine 5'-phosphate <=> GMP. ATP + Xanthosine 5'-phosphate + L-Glutamine + H2O <=> AMP + Diphosphate + GMP + L-Glutamate (R01231, EC 6.3.5.2). Catalysed by GMP synthase (glutamine-hydrolysing): guaA.
UDP-alpha-D-galactose <=> UDP-glucose. UDP-glucose <=> UDP-alpha-D-galactose (R00291, EC 5.1.3.2). Catalysed by UDP-glucose 4-epimerase: galE (ACPZ3T_12530), galE (ACPZ3T_14225).
Sedoheptulose 7-phosphate <=> D-glycero-alpha-D-manno-Heptose 7-phosphate (R09769, EC 5.3.1.28). Catalysed by D-sedoheptulose 7-phosphate isomerase: gmhA.
Starch <=> D-Glucose 1-phosphate. Starch + Orthophosphate <=> Amylose + D-Glucose 1-phosphate (R02111, EC 2.4.1.1). Catalysed by 4-alpha-glucanotransferase: malQ (ACPZ3T_12215).
Ubiquinone + NADH + H+ => Ubiquinol + NAD+. Ubiquinone + NADH + H+ + 4 H+ <=> Ubiquinol + NAD+ + 4 H+ (R11945, EC 7.1.1.2). Catalysed by NAD(P)H-quinone oxidoreductase subunit 1: nuoH (ACPZ3T_02875).
Plastoquinone + H2O => Plastoquinol + Oxygen. 2 H2O + 2 Plastoquinone + 4 hn <=> Oxygen + 2 Plastoquinol (R09503, EC 1.10.3.9). Catalysed by photosystem II P680 reaction center D2 protein: psbD (ACPZ3T_01575), psbD (ACPZ3T_28350).
Reduced plastocyanin + Oxidized ferredoxin => Oxidized plastocyanin + Reduced ferredoxin. Reduced plastocyanin + Oxidized ferredoxin + hn <=> Oxidized plastocyanin + Reduced ferredoxin (R09542, EC 1.97.1.12). Catalysed by photosystem I P700 chlorophyll a apoprotein A2: psaB (ACPZ3T_24355), psaB (ACPZ3T_26835).
2-Oxoadipate <=> Glutaryl-CoA. 2-Oxoadipate + CoA + NAD+ <=> Glutaryl-CoA + CO2 + NADH + H+ (R01933, EC 1.2.1.-). Catalysed by dihydrolipoyl dehydrogenase: lpdA.
Malonyl-[acyl-carrier protein] + Hexadecanoyl-[acp] <=> 3-Oxostearoyl-[acp]. Hexadecanoyl-[acp] + Malonyl-[acyl-carrier protein] <=> 3-Oxostearoyl-[acp] + Acyl-carrier protein + CO2 (R07762, EC 2.3.1.179). Catalysed by 3-oxoacyl-[acyl-carrier-protein] synthase II: fabF.
L-Glutamate <=> (S)-1-Pyrroline-5-carboxylate. (S)-1-Pyrroline-5-carboxylate + NAD+ + 2 H2O <=> L-Glutamate + NADH + H+ (R00707, EC 1.2.1.88). Catalysed by RHH-type transcriptional regulator, proline utilization regulon repressor / proline dehydrogenase / delta 1-pyrroline-5-carboxylate dehydrogenase: pruA.
L-erythro-4-Hydroxyglutamate <=> L-1-Pyrroline-3-hydroxy-5-carboxylate. L-1-Pyrroline-3-hydroxy-5-carboxylate + NAD+ + 2 H2O <=> L-erythro-4-Hydroxyglutamate + NADH + H+ (R04444, EC 1.2.1.88). Catalysed by RHH-type transcriptional regulator, proline utilization regulon repressor / proline dehydrogenase / delta 1-pyrroline-5-carboxylate dehydrogenase: pruA.
L-erythro-4-Hydroxyglutamate <=> L-1-Pyrroline-3-hydroxy-5-carboxylate. L-1-Pyrroline-3-hydroxy-5-carboxylate + NADP+ + 2 H2O <=> L-erythro-4-Hydroxyglutamate + NADPH + H+ (R04445, EC 1.2.1.88). Catalysed by RHH-type transcriptional regulator, proline utilization regulon repressor / proline dehydrogenase / delta 1-pyrroline-5-carboxylate dehydrogenase: pruA.
L-erythro-4-Hydroxyglutamate <=> L-4-Hydroxyglutamate semialdehyde. L-erythro-4-Hydroxyglutamate + NADH + H+ <=> L-4-Hydroxyglutamate semialdehyde + NAD+ + H2O (R05051, EC 1.2.1.88). Catalysed by RHH-type transcriptional regulator, proline utilization regulon repressor / proline dehydrogenase / delta 1-pyrroline-5-carboxylate dehydrogenase: pruA.
Glyoxylate <=> Glycolate. Glycolate + Acceptor <=> Glyoxylate + Reduced acceptor (R00476, EC 1.1.99.14). Catalysed by glycolate dehydrogenase FAD-linked subunit: glcD.
Acetate <=> Acetyl adenylate. ATP + Acetate <=> Diphosphate + Acetyl adenylate (R00316, EC 6.2.1.1). Catalysed by acetyl-CoA synthetase: acs.
Acetyl adenylate <=> Acetyl-CoA. Acetyl adenylate + CoA <=> AMP + Acetyl-CoA (R00236, EC 6.2.1.1). Catalysed by acetyl-CoA synthetase: acs.
Methylphosphonate <=> alpha-D-Ribose 1-methylphosphonate 5-triphosphate. ATP + Methylphosphonate <=> alpha-D-Ribose 1-methylphosphonate 5-triphosphate + Adenine (R10185, EC 2.7.8.37). Catalysed by alpha-D-ribose 1-methylphosphonate 5-triphosphate synthase subunit PhnH: phnH (ACPZ3T_15050); alpha-D-ribose 1-methylphosphonate 5-triphosphate synthase subunit PhnG: phnG (ACPZ3T_15045).
Pyruvate <=> Acetyl-CoA. Pyruvate + CoA + NAD+ <=> Acetyl-CoA + CO2 + NADH + H+ (R00209, EC 1.2.1.104). Catalysed by dihydrolipoyl dehydrogenase: lpdA.
2-Oxoglutarate <=> Succinyl-CoA. 2-Oxoglutarate + CoA + NAD+ <=> Succinyl-CoA + CO2 + NADH + H+ (R08549, EC 1.2.1.105). Catalysed by dihydrolipoyl dehydrogenase: lpdA.
Tetrahydrofolate <=> 10-Formyltetrahydrofolate. 10-Formyltetrahydrofolate + H2O <=> Formate + Tetrahydrofolate (R00944, EC 3.5.1.10). Catalysed by formyltetrahydrofolate deformylase: purU (ACPZ3T_11820).
dUDP <=> dUMP. ATP + dUMP <=> ADP + dUDP (R02098, EC 2.7.4.9). Catalysed by dTMP kinase: tmk.
Urea <=> HCO3-. Urea + 2 H2O <=> HCO3- + 2 Ammonia (R13420, EC 3.5.1.5). Catalysed by urease subunit alpha: ureC (ACPZ3T_25875).
Maltose <=> D-Glucose. Amylose + n D-Glucose <=> n Maltose (R05196, EC 2.4.1.25). Catalysed by 4-alpha-glucanotransferase: malQ.
Propanoate <=> Propanoyl-CoA. ATP + Propanoate + CoA <=> AMP + Diphosphate + Propanoyl-CoA (R00925, EC 6.2.1.1). Catalysed by acetyl-CoA synthetase: acs.
L-Glutamate 5-semialdehyde <=> L-Glutamate. L-Glutamate 5-semialdehyde + NAD+ + H2O <=> L-Glutamate + NADH + H+ (R00245, EC 1.2.1.88). Catalysed by RHH-type transcriptional regulator, proline utilization regulon repressor / proline dehydrogenase / delta 1-pyrroline-5-carboxylate dehydrogenase: pruA.
Glutathione disulfide <=> Glutathione. 2 Glutathione + NADP+ <=> Glutathione disulfide + NADPH + H+ (R00115, EC 1.8.1.7). Catalysed by glutathione reductase (NADPH): gorA (ACPZ3T_09900).
Glutaminyl-tRNA <=> L-Glutamyl-tRNA(Gln). Glutaminyl-tRNA + L-Glutamate + Orthophosphate + ADP <=> L-Glutamyl-tRNA(Gln) + L-Glutamine + ATP + H2O (R03905, EC 6.3.5.7). Catalysed by aspartyl-tRNA(Asn)/glutamyl-tRNA(Gln) amidotransferase subunit B: gatB (ACPZ3T_01240).
Cobalt-precorrin 3 <=> Cobalt-precorrin 4. Cobalt-precorrin 3 + S-Adenosyl-L-methionine <=> Cobalt-precorrin 4 + S-Adenosyl-L-homocysteine (R05809, EC 2.1.1.131). Catalysed by cobalt-precorrin 5A hydrolase / cobalt-factor III methyltransferase / precorrin-3B C17-methyltransferase: cobJ.
Acyl-[acyl-carrier protein] + Malonyl-[acyl-carrier protein] <=> 3-Oxoacyl-[acyl-carrier protein] + CO2 + Acyl-carrier protein (R02768, EC 2.3.1.179). Catalysed by 3-oxoacyl-[acyl-carrier-protein] synthase II: fabF.

Other genes on the map:
atpA (ACPZ3T_26090): F-type H+/Na+-transporting ATPase subunit alpha [K02111; EC 7.1.2.2, 7.2.2.1]
atpC (ACPZ3T_19730): F-type H+-transporting ATPase subunit epsilon [K02114]
petA (ACPZ3T_14440): apocytochrome f [K02634]
petD (ACPZ3T_13800): cytochrome b6-f complex subunit 4 [K02637]
petL (ACPZ3T_11300): cytochrome b6-f complex subunit 6 [K02642]
psaJ (ACPZ3T_04905): photosystem I subunit IX [K02697]
psbF (ACPZ3T_23800): photosystem II cytochrome b559 subunit beta [K02708]

Name of this pathway: Metabolic pathways - Aliinostoc maniaoense TIOX60
KEGG pathway amat01100
Class: Pathway map

Modules complete in this genome:
De novo purine biosynthesis, PRPP + glutamine => IMP (M00048)
NAD(P)H:quinone oxidoreductase, chloroplasts and cyanobacteria (M00145)
F-type ATPase, prokaryotes and chloroplasts (M00157)
Proline degradation, proline => glutamate (M00970)
UDP-GlcNAc biosynthesis, prokaryotes, Fru-6P => UDP-GlcNAc (M00909)
UDP-MurNAc biosynthesis, Fru-6P => UDP-MurNAc (M00995)
PreQ1 biosynthesis, GTP => 7-Aminomethyl-7-deazaguanine (M00988)
